Metabolic pathways - Pandoraea oxalativorans (part 9 of 9)
KEGG pathway pox01100
Organism: Pandoraea oxalativorans (Prokaryotes > Bacteria > Betaproteobacteria > Pandoraea)
Projected from a reference pathway through KEGG orthologs, so not all of it need apply to this organism.

## Further reactions
* L-Asparagine <=> L-Aspartate. ATP + L-Aspartate + L-Glutamine + H2O <=> AMP + Diphosphate + L-Asparagine + L-Glutamate (R00578, EC 6.3.5.4). Catalysed by asparagine synthase (glutamine-hydrolysing): MB84_21410.
* ITP <=> IMP. ITP + H2O <=> IMP + Diphosphate (R00720, EC 3.6.1.66). Catalysed by XTP/dITP diphosphohydrolase: MB84_19670.
* ITP <=> IDP. ATP + IDP <=> ADP + ITP (R00722, EC 2.7.4.6). Catalysed by nucleoside-diphosphate kinase: MB84_14145.
* Ethanol <=> Acetaldehyde. Ethanol + NAD+ <=> Acetaldehyde + NADH + H+ (R00754, EC 1.1.1.1). Catalysed by S-(hydroxymethyl)glutathione dehydrogenase / alcohol dehydrogenase: MB84_00480; alcohol dehydrogenase: MB84_02220.
* ADP-ribose <=> D-Ribose 5-phosphate. ADP-ribose + H2O <=> AMP + D-Ribose 5-phosphate (R01054, EC 3.6.1.13, 3.6.1.-). Catalysed by ADP-ribose diphosphatase: MB84_13590.
* Butanal <=> Butanoyl-CoA. Butanal + CoA + NAD+ <=> Butanoyl-CoA + NADH + H+ (R01172, EC 1.2.1.10). Catalysed by acetaldehyde dehydrogenase: MB84_11825.
* O-Acetyl-L-homoserine <=> L-Homocysteine. O-Acetyl-L-homoserine + Hydrogen sulfide <=> L-Homocysteine + Acetate (R01287, EC 2.5.1.49). Catalysed by O-acetylhomoserine (thiol)-lyase: MB84_04775, MB84_19325.
* 5-Methylcytosine <=> Thymine. 5-Methylcytosine + H2O <=> Thymine + Ammonia (R01411, EC 3.5.4.1). Catalysed by cytosine/creatinine deaminase: MB84_17560.
* Cob(I)alamin <=> Cobamide coenzyme. ATP + Cob(I)alamin <=> Triphosphate + Cobamide coenzyme (R01492, EC 2.5.1.17). Catalysed by cob(I)alamin adenosyltransferase: MB84_24510; cob(I)alamin adenosyltransferase: MB84_10900.
* Deoxycytidine <=> dCMP. dCMP + H2O <=> Deoxycytidine + Orthophosphate (R01664, EC 3.1.3.5). Catalysed by 5'-nucleotidase: MB84_08730; 5'/3'-nucleotidase: MB84_14110.
* Pyridoxal <=> Pyridoxamine. Pyridoxamine + H2O + Oxygen <=> Pyridoxal + Ammonia + Hydrogen peroxide (R01710, EC 1.4.3.5). Catalysed by pyridoxamine 5'-phosphate oxidase: MB84_22550.
* Pyridoxal <=> Pyridoxine. Pyridoxine + Oxygen <=> Pyridoxal + Hydrogen peroxide (R01711, EC 1.4.3.5). Catalysed by pyridoxamine 5'-phosphate oxidase: MB84_22550.
* (R)-S-Lactoylglutathione <=> (R)-Lactate. (R)-S-Lactoylglutathione + H2O <=> Glutathione + (R)-Lactate (R01736, EC 3.1.2.6). Catalysed by hydroxyacylglutathione hydrolase: MB84_03695, MB84_21420.
* 2-Keto-D-gluconic acid <=> D-Gluconic acid. D-Gluconic acid + NADP+ <=> 2-Keto-D-gluconic acid + NADPH + H+ (R01739, EC 1.1.1.215). Catalysed by glyoxylate/hydroxypyruvate/2-ketogluconate reductase: MB84_00240, MB84_09010.
* 2-Keto-D-gluconic acid <=> D-Gluconic acid. D-Gluconic acid + FAD <=> 2-Keto-D-gluconic acid + FADH2 (R01741, EC 1.1.99.3). Catalysed by gluconate 2-dehydrogenase alpha chain: MB84_12780; gluconate 2-dehydrogenase gamma chain: MB84_12775.
* O-Acetyl-L-homoserine <=> L-Homoserine. Acetyl-CoA + L-Homoserine <=> CoA + O-Acetyl-L-homoserine (R01776, EC 2.3.1.31). Catalysed by homoserine O-acetyltransferase/O-succinyltransferase: MB84_05790.
* O-Acetyl-L-homoserine <=> L-Homocysteine. O-Acetyl-L-homoserine + Thiosulfate + Thioredoxin + H+ <=> L-Homocysteine + Sulfite + Thioredoxin disulfide + Acetate (R02026). Catalysed by O-acetylhomoserine (thiol)-lyase: MB84_04775, MB84_19325.
* Imidazole-4-acetaldehyde <=> Imidazole-4-acetate. Imidazole-4-acetaldehyde + NAD+ + H2O <=> Imidazole-4-acetate + NADH + H+ (R04065, EC 1.2.1.3). Catalysed by aldehyde dehydrogenase (NAD+): MB84_11100, MB84_15770, MB84_21890.
* Nicotinamide-beta-riboside <=> Nicotinamide D-ribonucleotide. Nicotinamide D-ribonucleotide + H2O <=> Nicotinamide-beta-riboside + Orthophosphate (R02323, EC 3.1.3.5). Catalysed by 5'-nucleotidase: MB84_08730; 5'/3'-nucleotidase: MB84_14110.
* Nicotinamide D-ribonucleotide <=> NAD+. ATP + Nicotinamide D-ribonucleotide <=> Diphosphate + NAD+ (R00137, EC 2.7.7.18). Catalysed by nicotinate-nucleotide adenylyltransferase: MB84_23550.
* Nicotinamide D-ribonucleotide <=> Nicotinate D-ribonucleotide. Nicotinamide D-ribonucleotide + H2O <=> Nicotinate D-ribonucleotide + Ammonia (R02322, EC 3.5.1.42). Catalysed by nicotinamide-nucleotide amidase: MB84_01300.
* 2,4-Diketo-3-deoxy-L-fuconate <=> (S)-Lactate. 2,4-Diketo-3-deoxy-L-fuconate + H2O <=> (S)-Lactate + Pyruvate (R10691, EC 3.7.1.26). Catalysed by 2,4-didehydro-3-deoxy-L-rhamnonate hydrolase: MB84_06155, MB84_17495.
* Deoxyuridine <=> dUMP. dUMP + H2O <=> Deoxyuridine + Orthophosphate (R02102, EC 3.1.3.5). Catalysed by 5'-nucleotidase: MB84_08730; 5'/3'-nucleotidase: MB84_14110.
* (R)-Lactaldehyde <=> Methylglyoxal. (R)-Lactaldehyde + NAD+ <=> Methylglyoxal + NADH + H+ (R02527, EC 1.1.1.79). Catalysed by glyoxylate/hydroxypyruvate reductase: MB84_06540, MB84_07935.
* (R)-S-Lactoylglutathione <=> Methylglyoxal. (R)-S-Lactoylglutathione <=> Glutathione + Methylglyoxal (R02530, EC 4.4.1.5). Catalysed by lactoylglutathione lyase: MB84_01105.
* beta-D-Fructose 6-phosphate <=> alpha-D-Glucose 6-phosphate. alpha-D-Glucose 6-phosphate <=> beta-D-Fructose 6-phosphate (R02740, EC 5.3.1.9). Catalysed by glucose-6-phosphate isomerase: MB84_18395.
* 3-Oxoacyl-[acyl-carrier protein] <=> (3R)-3-Hydroxyacyl-[acyl-carrier protein]. (3R)-3-Hydroxyacyl-[acyl-carrier protein] + NADP+ <=> 3-Oxoacyl-[acyl-carrier protein] + NADPH + H+ (R02767, EC 1.1.1.100). Catalysed by 3-oxoacyl-[acyl-carrier protein] reductase: fabG, MB84_07950, MB84_14725, MB84_16725, MB84_18275, MB84_18460, MB84_20515, MB84_22210, MB84_23510, MB84_24110.
* (3R)-3-Hydroxyacyl-[acyl-carrier protein] <=> trans-2,3-Dehydroacyl-[acyl-carrier protein]. (3R)-3-Hydroxyacyl-[acyl-carrier protein] <=> trans-2,3-Dehydroacyl-[acyl-carrier protein] + H2O (R10208, EC 4.2.1.59). Catalysed by 3-hydroxyacyl-[acyl-carrier-protein] dehydratase: MB84_15480.
* UDP-N-acetylmuramoyl-L-alanine <=> UDP-N-acetylmuramoyl-L-alanyl-D-glutamate. ATP + UDP-N-acetylmuramoyl-L-alanine + D-Glutamate <=> ADP + Orthophosphate + UDP-N-acetylmuramoyl-L-alanyl-D-glutamate (R02783, EC 6.3.2.9). Catalysed by UDP-N-acetylmuramoylalanine--D-glutamate ligase: MB84_01610.
* UDP-N-acetylmuramoyl-L-alanyl-gamma-D-glutamyl-L-lysine <=> UDPMurNAc(oyl-L-Ala-D-gamma-Glu-L-Lys-D-Ala-D-Ala). ATP + UDP-N-acetylmuramoyl-L-alanyl-gamma-D-glutamyl-L-lysine + D-Alanyl-D-alanine <=> ADP + Orthophosphate + UDPMurNAc(oyl-L-Ala-D-gamma-Glu-L-Lys-D-Ala-D-Ala) (R04573, EC 6.3.2.10). Catalysed by UDP-N-acetylmuramoyl-tripeptide--D-alanyl-D-alanine ligase: MB84_01620.
* UDPMurNAc(oyl-L-Ala-D-gamma-Glu-L-Lys-D-Ala-D-Ala) <=> MurAc(oyl-L-Ala-D-gamma-Glu-L-Lys-D-Ala-D-Ala)-diphospho-undecaprenol. UDPMurNAc(oyl-L-Ala-D-gamma-Glu-L-Lys-D-Ala-D-Ala) + di-trans,poly-cis-Undecaprenyl phosphate <=> UMP + MurAc(oyl-L-Ala-D-gamma-Glu-L-Lys-D-Ala-D-Ala)-diphospho-undecaprenol (R05629, EC 2.7.8.13). Catalysed by phospho-N-acetylmuramoyl-pentapeptide-transferase: MB84_01615.
* MurAc(oyl-L-Ala-D-gamma-Glu-L-Lys-D-Ala-D-Ala)-diphospho-undecaprenol <=> Undecaprenyl-diphospho-N-acetylmuramoyl-(N-acetylglucosamine)-L-alanyl-gamma-D-glutamyl-L-lysyl-D-alanyl-D-alanine. MurAc(oyl-L-Ala-D-gamma-Glu-L-Lys-D-Ala-D-Ala)-diphospho-undecaprenol + UDP-N-acetyl-alpha-D-glucosamine <=> Undecaprenyl-diphospho-N-acetylmuramoyl-(N-acetylglucosamine)-L-alanyl-gamma-D-glutamyl-L-lysyl-D-alanyl-D-alanine + UDP (R05662, EC 2.4.1.227). Catalysed by UDP-N-acetylglucosamine--N-acetylmuramyl-(pentapeptide) pyrophosphoryl-undecaprenol N-acetylglucosamine transferase: MB84_01600.
* XTP <=> Xanthosine 5'-phosphate. XTP + H2O <=> Xanthosine 5'-phosphate + Diphosphate (R02720, EC 3.6.1.66). Catalysed by XTP/dITP diphosphohydrolase: MB84_19670.
* Pantetheine <=> Pantetheine 4'-phosphate. ATP + Pantetheine <=> ADP + Pantetheine 4'-phosphate (R02971, EC 2.7.1.33). Catalysed by type III pantothenate kinase: MB84_25785.
* 3-Mercaptolactate <=> Mercaptopyruvate. 3-Mercaptolactate + NAD+ <=> Mercaptopyruvate + NADH + H+ (R03104, EC 1.1.1.27). Catalysed by L-lactate dehydrogenase: MB84_15970.
* UDP-N-acetylmuramoyl-L-alanine <=> UDP-N-acetylmuramate. ATP + UDP-N-acetylmuramate + L-Alanine <=> ADP + Orthophosphate + UDP-N-acetylmuramoyl-L-alanine (R03193, EC 6.3.2.8). Catalysed by UDP-N-acetylmuramate--alanine ligase: MB84_01595.
* 4-Trimethylammoniobutanal <=> 4-Trimethylammoniobutanoate. 4-Trimethylammoniobutanal + NAD+ + H2O <=> 4-Trimethylammoniobutanoate + NADH + H+ (R03283, EC 1.2.1.3). Catalysed by aldehyde dehydrogenase (NAD+): MB84_11100, MB84_15770, MB84_21890.
* 2-Carboxy-2,5-dihydro-5-oxofuran-2-acetate <=> 3-Carboxy-cis,cis-muconate (R03307, EC 5.5.1.2). Catalysed by 3-carboxy-cis,cis-muconate cycloisomerase: MB84_09845.
* 3-Carboxy-cis,cis-muconate <=> 3,4-Dihydroxybenzoate. 3,4-Dihydroxybenzoate + Oxygen <=> 3-Carboxy-cis,cis-muconate (R01631, EC 1.13.11.3). Catalysed by protocatechuate 3,4-dioxygenase, alpha subunit: MB84_09840; protocatechuate 3,4-dioxygenase, beta subunit: MB84_09835.
* 2-Carboxy-2,5-dihydro-5-oxofuran-2-acetate <=> 2-Oxo-2,3-dihydrofuran-5-acetate. 2-Carboxy-2,5-dihydro-5-oxofuran-2-acetate <=> 2-Oxo-2,3-dihydrofuran-5-acetate + CO2 (R03470, EC 4.1.1.44). Catalysed by 4-carboxymuconolactone decarboxylase: MB84_09850.
* 3'-AMP <=> Adenosine. 3'-AMP + H2O <=> Adenosine + Orthophosphate (R01562, EC 3.1.3.6). Catalysed by 5'/3'-nucleotidase: MB84_14110.
* 3'-UMP <=> Uridine. 3'-UMP + H2O <=> Uridine + Orthophosphate (R01877, EC 3.1.3.6). Catalysed by 5'/3'-nucleotidase: MB84_14110.
* Carbamate <=> Carbamoyl phosphate. ATP + Carbamate <=> ADP + Carbamoyl phosphate (R01395, EC 6.3.5.5). Catalysed by carbamoyl-phosphate synthase large subunit: MB84_21290; carbamoyl-phosphate synthase small subunit: MB84_21300.
* Hydrogen selenide <=> Selenophosphoric acid. ATP + Hydrogen selenide + H2O <=> AMP + Selenophosphoric acid + Orthophosphate (R03595, EC 2.7.9.3). Catalysed by selenide, water dikinase: MB84_22000.
* Selenophosphoric acid <=> L-Selenocysteinyl-tRNA(Sec). L-Seryl-tRNA(Sec) + Selenophosphoric acid <=> L-Selenocysteinyl-tRNA(Sec) + Orthophosphate (R08219, EC 2.9.1.1). Catalysed by L-seryl-tRNA(Ser) seleniumtransferase: MB84_12330.
* Glutaminyl-tRNA <=> L-Glutamine. ATP + L-Glutamine + tRNA(Gln) <=> AMP + Diphosphate + Glutaminyl-tRNA (R03652, EC 6.1.1.18). Catalysed by glutaminyl-tRNA synthetase: MB84_13045.
* Phylloquinone <=> Phylloquinol. Phylloquinone + NADH + H+ <=> Phylloquinol + NAD+ (R03816, EC 1.6.5.2). Catalysed by NAD(P)H dehydrogenase (quinone): MB84_00610; NAD(P)H dehydrogenase (quinone): MB84_19345, MB84_23685, MB84_31235.
* Glutaminyl-tRNA <=> L-Glutamyl-tRNA(Gln). Glutaminyl-tRNA + L-Glutamate + Orthophosphate + ADP <=> L-Glutamyl-tRNA(Gln) + L-Glutamine + ATP + H2O (R03905, EC 6.3.5.7). Catalysed by aspartyl-tRNA(Asn)/glutamyl-tRNA(Gln) amidotransferase subunit A: MB84_05485, MB84_21635; aspartyl-tRNA(Asn)/glutamyl-tRNA(Gln) amidotransferase subunit B: gatB (MB84_05495); aspartyl-tRNA(Asn)/glutamyl-tRNA(Gln) amidotransferase subunit C: MB84_05480.
* 3'-CMP <=> Cytidine. 3'-CMP + H2O <=> Cytidine + Orthophosphate (R02370, EC 3.1.3.6). Catalysed by 5'/3'-nucleotidase: MB84_14110.
* Chloranil <=> Tetrachlorohydroquinone. Tetrachlorohydroquinone + NAD+ <=> Chloranil + NADH + H+ (R11585, EC 1.1.1.404). Catalysed by tetrachlorobenzoquinone reductase: MB84_08065, MB84_10465.
* 3-Hydroxyisovaleryl-CoA <=> 3-Methylcrotonyl-CoA. 3-Hydroxyisovaleryl-CoA <=> 3-Methylcrotonyl-CoA + H2O (R04137, EC 4.2.1.17). Catalysed by enoyl-CoA hydratase: MB84_01765.
* 2-Aminoethylphosphonate <=> Phosphonoacetaldehyde. 2-Aminoethylphosphonate + Pyruvate <=> Phosphonoacetaldehyde + L-Alanine (R04152, EC 2.6.1.37). Catalysed by 2-aminoethylphosphonate-pyruvate transaminase: MB84_07580, MB84_11750.
* (2S,3S)-3-Hydroxy-2-methylbutanoyl-CoA <=> 2-Methylbut-2-enoyl-CoA. (2S,3S)-3-Hydroxy-2-methylbutanoyl-CoA <=> 2-Methylbut-2-enoyl-CoA + H2O (R04204, EC 4.2.1.17). Catalysed by enoyl-CoA hydratase: MB84_01765.
* 2-Methylbut-2-enoyl-CoA <=> (S)-2-Methylbutanoyl-CoA. (S)-2-Methylbutanoyl-CoA + Acceptor <=> 2-Methylbut-2-enoyl-CoA + Reduced acceptor (R03172, EC 1.3.8.7). Catalysed by acyl-CoA dehydrogenase: MB84_13620, MB84_21360.
* 2-Pyrone-4,6-dicarboxylate <=> (1E)-4-Oxobut-1-ene-1,2,4-tricarboxylate. 2-Pyrone-4,6-dicarboxylate + H2O <=> (1E)-4-Oxobut-1-ene-1,2,4-tricarboxylate (R04277, EC 3.1.1.57). Catalysed by 2-pyrone-4,6-dicarboxylate lactonase: MB84_11910.
* (1E)-4-Oxobut-1-ene-1,2,4-tricarboxylate <=> (1E,3E)-4-Hydroxybuta-1,3-diene-1,2,4-tricarboxylate (R07839, EC 5.3.2.8). Catalysed by 4-oxalomesaconate tautomerase: MB84_05755.
* O-1-Alk-1-enyl-2-acyl-sn-glycero-3-phosphoethanolamine <=> 2-Acyl-1-(1-alkenyl)-sn-glycero-3-phosphate. O-1-Alk-1-enyl-2-acyl-sn-glycero-3-phosphoethanolamine + H2O <=> 2-Acyl-1-(1-alkenyl)-sn-glycero-3-phosphate + Ethanolamine (R07385, EC 3.1.4.4). Catalysed by phospholipase D1/2: MB84_26790.
* 4-Carboxy-4-hydroxy-2-oxoadipate <=> (1E)-4-Oxobut-1-ene-1,2,4-tricarboxylate. 4-Carboxy-4-hydroxy-2-oxoadipate <=> (1E)-4-Oxobut-1-ene-1,2,4-tricarboxylate + H2O (R04478, EC 4.2.1.83). Catalysed by 4-oxalomesaconate hydratase: MB84_05745.
* 3-(3-Hydroxyphenyl)propanoic acid <=> 3-(2,3-Dihydroxyphenyl)propanoate. 3-(3-Hydroxyphenyl)propanoic acid + Oxygen + NADH + H+ <=> 3-(2,3-Dihydroxyphenyl)propanoate + H2O + NAD+ (R06786, EC 1.14.13.127). Catalysed by 3-(3-hydroxy-phenyl)propionate hydroxylase: MB84_06345, MB84_08310.
* Phenylpropanoate <=> cis-3-(Carboxy-ethyl)-3,5-cyclo-hexadiene-1,2-diol. Phenylpropanoate + Oxygen + NADH + H+ <=> cis-3-(Carboxy-ethyl)-3,5-cyclo-hexadiene-1,2-diol + NAD+ (R06782, EC 1.14.12.19). Catalysed by 3-phenylpropionate/trans-cinnamate dioxygenase ferredoxin reductase component: MB84_17910.
* 5-Hydroxyindoleacetaldehyde <=> 5-Hydroxyindoleacetate. 5-Hydroxyindoleacetaldehyde + NAD+ + H2O <=> 5-Hydroxyindoleacetate + H+ + NADH (R04903, EC 1.2.1.3). Catalysed by aldehyde dehydrogenase (NAD+): MB84_11100, MB84_15770, MB84_21890.
* Se-Methyl-L-selenocysteine <=> Methaneselenol. Se-Methyl-L-selenocysteine + H2O <=> Pyruvate + Ammonia + Methaneselenol (R09366, EC 4.4.1.1). Catalysed by cystathionine gamma-lyase: MB84_08945.
* L-Selenocystathionine <=> Selenohomocysteine. L-Selenocystathionine + H2O <=> Selenohomocysteine + Ammonia + Pyruvate (R04941, EC 4.4.1.13). Catalysed by cysteine-S-conjugate beta-lyase: MB84_18765.
* Selenohomocysteine <=> L-Selenomethionine. Selenohomocysteine + 5-Methyltetrahydropteroyltri-L-glutamate <=> L-Selenomethionine + Tetrahydropteroyltri-L-glutamate (R09365, EC 2.1.1.13, 2.1.1.14). Catalysed by 5-methyltetrahydrofolate--homocysteine methyltransferase: MB84_06750, MB84_06755; 5-methyltetrahydropteroyltriglutamate--homocysteine methyltransferase: MB84_08675.
* L-Selenomethionine <=> Methaneselenol. L-Selenomethionine + H2O <=> Methaneselenol + Ammonia + 2-Oxobutanoate (R04770, EC 4.4.1.1). Catalysed by cystathionine gamma-lyase: MB84_08945.
* L-Selenomethionine <=> Selenomethionyl-tRNA(Met). ATP + L-Selenomethionine + tRNA(Met) <=> AMP + Diphosphate + Selenomethionyl-tRNA(Met) (R04773, EC 6.1.1.10). Catalysed by methionyl-tRNA synthetase: MB84_11000.
* Guanosine 3'-phosphate <=> Guanosine. Guanosine 3'-phosphate + H2O <=> Guanosine + Orthophosphate (R02148, EC 3.1.3.6). Catalysed by 5'/3'-nucleotidase: MB84_14110.
* trans-3-Chloroacrylic acid <=> trans-3-Chloroallyl aldehyde. trans-3-Chloroallyl aldehyde + H2O <=> trans-3-Chloroacrylic acid + 2 H+ (R05237, EC 1.2.1.3). Catalysed by aldehyde dehydrogenase (NAD+): MB84_11100, MB84_15770, MB84_21890.
* trans-3-Chloroallyl aldehyde <=> trans-3-Chloro-2-propene-1-ol. trans-3-Chloro-2-propene-1-ol + NAD+ <=> trans-3-Chloroallyl aldehyde + NADH + H+ (R05233, EC 1.1.1.1). Catalysed by S-(hydroxymethyl)glutathione dehydrogenase / alcohol dehydrogenase: MB84_00480; alcohol dehydrogenase: MB84_02220.
* cis-3-Chloroacrylic acid <=> cis-3-Chloroallyl aldehyde. cis-3-Chloroallyl aldehyde + H2O <=> cis-3-Chloroacrylic acid + 2 H+ (R05238, EC 1.2.1.3). Catalysed by aldehyde dehydrogenase (NAD+): MB84_11100, MB84_15770, MB84_21890.
* cis-3-Chloroallyl aldehyde <=> cis-3-Chloro-2-propene-1-ol. cis-3-Chloro-2-propene-1-ol + NAD+ <=> cis-3-Chloroallyl aldehyde + NADH + H+ (R05234, EC 1.1.1.1). Catalysed by S-(hydroxymethyl)glutathione dehydrogenase / alcohol dehydrogenase: MB84_00480; alcohol dehydrogenase: MB84_02220.
* Chloroacetic acid <=> Chloroacetaldehyde. Chloroacetaldehyde + NAD+ + H2O <=> Chloroacetic acid + NADH + H+ (R05286, EC 1.2.1.3). Catalysed by aldehyde dehydrogenase (NAD+): MB84_11100, MB84_15770, MB84_21890.
* Chloroacetic acid <=> Glycolate. Chloroacetic acid + H2O <=> Glycolate + Hydrochloric acid (R05287, EC 3.8.1.2). Catalysed by 2-haloacid dehalogenase: MB84_17250, MB84_24675.
* Adipyl-CoA <=> 5-Carboxy-2-pentenoyl-CoA. Adipyl-CoA + FAD <=> 5-Carboxy-2-pentenoyl-CoA + FADH2 (R06943, EC 1.3.99.-). Catalysed by acyl-CoA dehydrogenase: MB84_23330.
* Fluorene <=> Fluoren-9-ol. Fluorene + Oxygen + NADH + H+ <=> Fluoren-9-ol + NAD+ + H2O (R05422, EC 1.14.12.12, 1.14.12.-). Catalysed by naphthalene 1,2-dioxygenase ferredoxin component: MB84_24080; naphthalene 1,2-dioxygenase ferredoxin reductase component: MB84_24095.
* cis-2-Chloro-4-carboxymethylenebut-2-en-1,4-olide <=> 2-Chloromaleylacetate. cis-2-Chloro-4-carboxymethylenebut-2-en-1,4-olide + H2O <=> 2-Chloromaleylacetate (R05511, EC 3.1.1.45). Catalysed by carboxymethylenebutenolidase: MB84_02980, MB84_03710, MB84_20880.
* D-Galactarate <=> 5-Dehydro-4-deoxy-D-glucarate. D-Galactarate <=> 5-Dehydro-4-deoxy-D-glucarate + H2O (R05608, EC 4.2.1.42). Catalysed by galactarate dehydratase: MB84_24740.
* D-Sorbitol <=> Sorbitol 6-phosphate. Protein N(pi)-phospho-L-histidine + D-Sorbitol <=> Protein histidine + Sorbitol 6-phosphate (R05820, EC 2.7.1.198). Catalysed by glucitol/sorbitol PTS system EIIA component: MB84_28615; glucitol/sorbitol PTS system EIIB component: MB84_28620.
* L-Allothreonine <=> Glycine. L-Allothreonine <=> Glycine + Acetaldehyde (R06171, EC 4.1.2.48). Catalysed by threonine aldolase: MB84_12385, MB84_20950.
* (R,R)-Tartaric acid <=> 2-Hydroxy-3-oxosuccinate. (R,R)-Tartaric acid + NAD+ <=> 2-Hydroxy-3-oxosuccinate + NADH + H+ (R06180, EC 1.1.1.93). Catalysed by tartrate dehydrogenase/decarboxylase / D-malate dehydrogenase: MB84_08370.
* Anthracene <=> Anthracene-cis-1,2-dihydrodiol. Anthracene + Oxygen + NADH + H+ <=> Anthracene-cis-1,2-dihydrodiol + NAD+ (R07704, EC 1.14.12.12). Catalysed by naphthalene 1,2-dioxygenase ferredoxin component: MB84_24080; naphthalene 1,2-dioxygenase ferredoxin reductase component: MB84_24095.
* 4-Fluoromuconolactone <=> 2-Maleylacetate. 4-Fluoromuconolactone + H2O <=> 2-Maleylacetate + Hydrofluoric acid (R08121, EC 3.1.1.45). Catalysed by carboxymethylenebutenolidase: MB84_02980, MB84_03710, MB84_20880.
* Ethanol <=> Acetaldehyde. Ethanol + Ubiquinone <=> Acetaldehyde + Ubiquinol (R09479, EC 1.1.5.5). Catalysed by alcohol dehydrogenase (quinone), cytochrome c subunit: MB84_12785.
* Linamarin <=> Acetone cyanohydrin. Linamarin + H2O <=> Acetone cyanohydrin + beta-D-Glucose (R10040, EC 3.2.1.21). Catalysed by beta-glucosidase: MB84_08360.
* 2-Dehydro-3-deoxy-L-fuconate <=> 2,4-Diketo-3-deoxy-L-fuconate. 2-Dehydro-3-deoxy-L-fuconate + NAD+ <=> 2,4-Diketo-3-deoxy-L-fuconate + NADH + H+ (R10690, EC 1.1.1.434). Catalysed by 2-dehydro-3-deoxy-L-fuconate 4-dehydrogenase: MB84_14715.
* (S)-2-Aminobutanoate <=> 2-Oxobutanoate. (S)-2-Aminobutanoate + 2-Oxoglutarate <=> 2-Oxobutanoate + L-Glutamate (R10991, EC 2.6.1.42). Catalysed by branched-chain amino acid aminotransferase: MB84_07800.
* (S)-2-Aminobutanoate <=> gamma-L-Glutamyl-L-2-aminobutyrate. ATP + L-Glutamate + (S)-2-Aminobutanoate <=> ADP + Orthophosphate + gamma-L-Glutamyl-L-2-aminobutyrate (R10993, EC 6.3.2.2). Catalysed by glutamate---cysteine ligase: MB84_07045, MB84_19025.
* gamma-L-Glutamyl-L-2-aminobutyrate <=> Ophthalmate. ATP + gamma-L-Glutamyl-L-2-aminobutyrate + Glycine <=> ADP + Orthophosphate + Ophthalmate (R10994, EC 6.3.2.3). Catalysed by glutathione synthase: MB84_07055.
* Oxamate <=> Oxalate. Oxamate + H2O <=> Oxalate + Ammonia (R11617, EC 3.5.1.126). Catalysed by oxamate amidohydrolase: MB84_00660, MB84_17550.
* H. pylori KDO2-lipid IVA <=> Stearoyl-KDO2-lipid IVA. Octadecanoyl-[acyl-carrier protein] + H. pylori KDO2-lipid IVA <=> Stearoyl-KDO2-lipid IVA + Acyl-carrier protein (R12193, EC 2.3.1.-). Catalysed by Kdo2-lipid IVA lauroyltransferase/acyltransferase: MB84_05575.
* Acyl-[acyl-carrier protein] <=> Acyl phosphate. Acyl-[acyl-carrier protein] + Orthophosphate <=> Acyl phosphate + Acyl-carrier protein (R12240, EC 2.3.1.274). Catalysed by phosphate acyltransferase: MB84_00155.
* Daidzin <=> Daidzein. Daidzin + H2O <=> Daidzein + beta-D-Glucose (R13051, EC 3.2.1.21). Catalysed by beta-glucosidase: MB84_08360.
* Acyl-[acyl-carrier protein] + Malonyl-[acyl-carrier protein] <=> 3-Oxoacyl-[acyl-carrier protein] + CO2 + Acyl-carrier protein (R02768, EC 2.3.1.179, 2.3.1.41). Catalysed by 3-oxoacyl-[acyl-carrier-protein] synthase I: MB84_18265; 3-oxoacyl-[acyl-carrier-protein] synthase II: MB84_00130, MB84_18280.

## Other genes on the map
* MB84_02435: ubiquinol-cytochrome c reductase iron-sulfur subunit [K00411; EC 7.1.1.8]
* MB84_02430: cytochrome B [K00412]
* MB84_02425: cytochrome C [K00413]
* MB84_07250: cyd operon protein YbgT [K00424; EC 7.1.1.7]
* MB84_24010: aminotransferase [K00507; EC 1.14.19.1]
* MB84_04240: F0F1 ATP synthase subunit A [K02108]
* MB84_04230: F0F1 ATP synthase subunit B [K02109]
* MB84_04235: F0F1 ATP synthase subunit C [K02110]
* MB84_04220: F0F1 ATP synthase subunit alpha [K02111; EC 7.1.2.2, 7.2.2.1]
* MB84_04210: F0F1 ATP synthase subunit beta [K02112; EC 7.1.2.2, 7.2.2.1]
* MB84_04225: ATP synthase F1 subunit delta [K02113]
* MB84_04205: F0F1 ATP synthase subunit epsilon [K02114]
* MB84_15975: F0F1 ATP synthase subunit epsilon [K02114]
* MB84_04215: F0F1 ATP synthase subunit gamma [K02115]
* MB84_07205: cytochrome c oxidase assembly protein [K02258]
* MB84_03485: cytochrome c oxidase subunit I [K02274; EC 7.1.1.9]
* MB84_07200: cytochrome c oxidase subunit I [K02274; EC 7.1.1.9]
* MB84_07195: cytochrome c oxidase subunit II [K02275; EC 7.1.1.9]
* MB84_25510: hypothetical protein [K02275; EC 7.1.1.9]
* MB84_03475: bb3-type cytochrome oxidase subunit IV [K02276; EC 7.1.1.9]
* MB84_03480: hypothetical protein [K02276; EC 7.1.1.9]
* MB84_07215: MFS transporter [K02276; EC 7.1.1.9]
* MB84_03470: cytochrome C oxidase subunit IV [K02277; EC 7.1.1.9]
* MB84_09695: cytochrome o ubiquinol oxidase subunit III [K02299]
* MB84_11650: cytochrome o ubiquinol oxidase subunit III [K02299]
* MB84_22055: cytochrome o ubiquinol oxidase subunit III [K02299]
* MB84_09690: cytochrome o ubiquinol oxidase subunit IV [K02300]
* MB84_11655: cytochrome o ubiquinol oxidase subunit IV [K02300]
* MB84_22050: cytochrome o ubiquinol oxidase subunit IV [K02300]
* MB84_22890: lipopolysaccharide heptosyltransferase II [K02843; EC 2.4.99.24]
* MB84_25235: hypothetical protein [K02847; EC 2.4.99.26]
* MB84_01630: cell division protein [K03587; EC 3.4.16.4]
* MB84_22045: cell division protein [K03587; EC 3.4.16.4]
* MB84_01320: monofunctional biosynthetic peptidoglycan transglycosylase [K03814; EC 2.4.99.28]
* MB84_05695: Rieske (2Fe-2S) protein [K03862; EC 1.14.13.82]
* MB84_05690: Vanillate O-demethylase oxidoreductase [K03863]
* MB84_20885: pyridine nucleotide-disulfide oxidoreductase [K03885; EC 1.6.5.9]
* MB84_02710: penicillin-binding protein [K05366; EC 2.4.99.28, 3.4.16.4]
* MB84_19010: penicillin-binding protein [K05366; EC 2.4.99.28, 3.4.16.4]
* MB84_04500: penicillin-binding protein 1C [K05367; EC 2.4.99.28]
* MB84_06920: peptidase [K07258; EC 3.4.16.4]
* MB84_03610: cytochrome C [K08738]
* MB84_10670: hypothetical protein [K08738]
* MB84_24615: cytochrome C [K08738]
* MB84_20085: hypothetical protein [K10531; EC 1.14.13.195, 1.14.13.196]
* MB84_29695: hypothetical protein [K21469; EC 3.4.16.4]
* MB84_30430: hypothetical protein [K21469; EC 3.4.16.4]

## Modules complete in this genome
* Valine/isoleucine biosynthesis, pyruvate => valine / 2-oxobutanoate => isoleucine (M00019)
* Serine biosynthesis, glycerate-3P => serine (M00020)
* Shikimate pathway, phosphoenolpyruvate + erythrose-4P => chorismate (M00022)
* Tryptophan biosynthesis, chorismate => tryptophan (M00023)
* Phenylalanine biosynthesis, chorismate => phenylpyruvate => phenylalanine (M00024)
* Tyrosine biosynthesis, chorismate => HPP => tyrosine (M00025)
* Tetrahydrofolate biosynthesis, GTP => THF (M00126)
* Histidine biosynthesis, PRPP => histidine (M00026)
* Ornithine biosynthesis, glutamate => ornithine (M00028)
* De novo purine biosynthesis, PRPP + glutamine => IMP (M00048)
* Adenine ribonucleotide biosynthesis, IMP => ADP,ATP (M00049)
* Guanine ribonucleotide biosynthesis, IMP => GDP,GTP (M00050)
* Pyrimidine ribonucleotide biosynthesis, UMP => UDP/UTP,CDP/CTP (M00052)
* Deoxyribonucleotide biosynthesis, ADP/GDP/CDP/UDP => dATP/dGTP/dCTP/dUTP (M00053)
* beta-Oxidation, acyl-CoA synthesis (M00086)
* CMP-KDO biosynthesis, ribulose-5P => CMP-KDO (M00063)
* ADP-LDmanHep biosynthesis, sedoheptulose-7P => ADP-LDmanHep (M00064)
* Cytochrome bd ubiquinol oxidase (M00153)
* Tyrosine degradation, tyrosine => homogentisate (M00044)
* Histidine degradation, histidine => N-formiminoglutamate => glutamate (M00045)
* NADH:quinone oxidoreductase, prokaryotes (M00144)
* Succinate dehydrogenase, prokaryotes (M00149)
* Citrate cycle, first carbon oxidation, oxaloacetate => 2-oxoglutarate (M00010)
* Citrate cycle, second carbon oxidation, 2-oxoglutarate => oxaloacetate (M00011)
* Glyoxylate cycle (M00012)
* Glycolysis, core module involving three-carbon compounds (M00002)
* Gluconeogenesis, oxaloacetate => fructose-6P (M00003)
* PRPP biosynthesis, ribose-5P => PRPP (M00005)
* NAD biosynthesis, aspartate => quinolinate => NAD (M00115)
* Ubiquinone biosynthesis, prokaryotes, chorismate (+ polyprenyl-PP) => ubiquinol (M00117)
* Glutathione biosynthesis, glutamate => glutathione (M00118)
* Pantothenate biosynthesis, valine/L-aspartate => pantothenate (M00119)
* Pentose phosphate pathway, non-oxidative phase, fructose-6P => ribose-5P (M00007)
* Entner-Doudoroff pathway, glucose-6P => glyceraldehyde-3P + pyruvate (M00008)
* Citrate cycle (TCA cycle, Krebs cycle) (M00009)
* Proline biosynthesis, glutamate => proline (M00015)
* Lysine biosynthesis, succinyl-DAP pathway, aspartate => lysine (M00016)
* Threonine biosynthesis, aspartate => homoserine => threonine (M00018)
* Coenzyme A biosynthesis, pantothenate => CoA (M00120)
* Cobalamin biosynthesis, cobyrinate a,c-diamide => cobalamin (M00122)
* Biotin biosynthesis, pimeloyl-ACP/CoA => biotin (M00123)
* Purine degradation, xanthine => urea (M00546)
* Cytochrome bc1 complex respiratory unit (M00151)
* Cytochrome c oxidase, prokaryotes (M00155)
* UDP-Glc biosynthesis, Glc => UDP-Glc (M00549)
* Glycine cleavage system (M00621)
* Cytochrome o ubiquinol oxidase (M00417)
* Assimilatory nitrate reduction, nitrate => ammonia (M00531)
* Sulfur oxidation, SOX system, thiosulfate => sulfate (M00595)
* Isoleucine biosynthesis, threonine => 2-oxobutanoate => isoleucine (M00570)
* F-type ATPase, prokaryotes and chloroplasts (M00157)
* Leucine biosynthesis, 2-oxoisovalerate => 2-oxoisocaproate (M00432)
* Fatty acid biosynthesis, initiation (M00082)
* Fatty acid biosynthesis, elongation (M00083)
* CAM (Crassulacean acid metabolism), dark (M00168)
* Pyruvate oxidation, pyruvate => acetyl-CoA (M00307)
* beta-Oxidation (M00087)
* Phosphatidylethanolamine (PE) biosynthesis, PA => PS => PE (M00093)
* Salicylate degradation, salicylate => gentisate (M00638)
* Arginine biosynthesis, ornithine => arginine (M00844)
* dTDP-L-Rha biosynthesis, Glc-1P => dTDP-L-Rha (M00793)
* Lipoic acid biosynthesis, plants and bacteria, octanoyl-ACP => dihydrolipoyl-E2/H (M00881)
* Molybdenum cofactor biosynthesis, GTP => molybdenum cofactor (M00880)
* Pyrimidine deoxyribonucleotide biosynthesis, UDP => dTTP (M00938)
* UDP-L-FucNAc biosynthesis, UDP-GlcNAc => UDP-L-FucNAc (M00923)
* Proline degradation, proline => glutamate (M00970)
* Guanine ribonucleotide degradation, GMP => Urate (M00959)
* UDP-GlcNAc biosynthesis, prokaryotes, Fru-6P => UDP-GlcNAc (M00909)
* Adenine ribonucleotide degradation, AMP => Urate (M00958)
* UDP-MurNAc biosynthesis, Fru-6P => UDP-MurNAc (M00995)
* PreQ1 biosynthesis, GTP => 7-Aminomethyl-7-deazaguanine (M00988)
* UDP-MurNAc biosynthesis, anhMurNAc => UDP-MurNAc (M00996)
* Methylcitrate cycle (M00982)
* GDP-Man biosynthesis, Fru-6P => GDP-Man (M01000)

## Related pathways
* Glycolysis / Gluconeogenesis; Citrate cycle (TCA cycle); Pentose phosphate pathway; Pentose and glucuronate interconversions; Fructose and mannose metabolism; Galactose metabolism; Ascorbate and aldarate metabolism; Fatty acid biosynthesis; Fatty acid degradation; Ubiquinone and other terpenoid-quinone biosynthesis; Oxidative phosphorylation; Arginine biosynthesis; Purine metabolism; Pyrimidine metabolism; Alanine, aspartate and glutamate metabolism; Glycine, serine and threonine metabolism; Monobactam biosynthesis; Cysteine and methionine metabolism; Valine, leucine and isoleucine degradation; Valine, leucine and isoleucine biosynthesis; Lysine biosynthesis; Lysine degradation; Penicillin and cephalosporin biosynthesis; Arginine and proline metabolism; Carbapenem biosynthesis; Histidine metabolism; Tyrosine metabolism; Phenylalanine metabolism; Chlorocyclohexane and chlorobenzene degradation; Benzoate degradation; Fluorobenzoate degradation; Tryptophan metabolism; Phenylalanine, tyrosine and tryptophan biosynthesis; Novobiocin biosynthesis; Phenazine biosynthesis; beta-Alanine metabolism; Taurine and hypotaurine metabolism; Phosphonate and phosphinate metabolism; Selenocompound metabolism; Cyanoamino acid metabolism; D-Amino acid metabolism; Glutathione metabolism; Starch and sucrose metabolism; Other glycan degradation; Amino sugar and nucleotide sugar metabolism; Streptomycin biosynthesis; Polyketide sugar unit biosynthesis; Acarbose and validamycin biosynthesis; Lipopolysaccharide biosynthesis; O-Antigen nucleotide sugar biosynthesis; Exopolysaccharide biosynthesis; Peptidoglycan biosynthesis; Teichoic acid biosynthesis; Glycerolipid metabolism; Inositol phosphate metabolism; Glycerophospholipid metabolism; alpha-Linolenic acid metabolism; Pyruvate metabolism; Dioxin degradation; Xylene degradation; Toluene degradation; Polycyclic aromatic hydrocarbon degradation; Chloroalkane and chloroalkene degradation; Naphthalene degradation; Aminobenzoate degradation; Glyoxylate and dicarboxylate metabolism; Nitrotoluene degradation; Propanoate metabolism; Ethylbenzene degradation; Styrene degradation; Butanoate metabolism; C5-Branched dibasic acid metabolism; One carbon pool by folate; Methane metabolism; Carbon fixation by Calvin cycle; Other carbon fixation pathways; Thiamine metabolism; Riboflavin metabolism; Vitamin B6 metabolism; Nicotinate and nicotinamide metabolism; Pantothenate and CoA biosynthesis; Biotin metabolism; Lipoic acid metabolism; Folate biosynthesis; Porphyrin metabolism; Terpenoid backbone biosynthesis; Carotenoid biosynthesis; Pinene, camphor and geraniol degradation; Sesquiterpenoid and triterpenoid biosynthesis; Nitrogen metabolism; Sulfur metabolism; Caprolactam degradation; Degradation of flavonoids; Biosynthesis of various alkaloids; Biosynthesis of various other secondary metabolites; Biosynthesis of various antibiotics; Biosynthesis of various plant secondary metabolites; Biosynthesis of unsaturated fatty acids
